525284.18 (emmamglass/PATHGENN): Pyruvate metabolism
Organism: Gardnerella vaginalis ATCC 14019
4 reactions and 4 genes.
The model file names no subsystems; reactions are grouped by the subsystem or pathway that their identifiers have in BiGG, VMH, KEGG or MetaCyc, so a group may be only a fragment of its pathway.
Gene identifiers with a prefix, such as gvg:HMPREF0421_20976, appear to be sequence matches in KEGG and can belong to other species.

1. NTP:pyruvate O2-phosphotransferase (rxn01667_c), EC 2.7.1.40
   NTP + Pyruvate <=> NDP + Phosphoenolpyruvate + H+  (cytosol)
   Genes: gvg:HMPREF0421_20976

2. Phosphoenolpyruvate Carboxylase (rxn32421_c), EC 4.1.1.31
   H2O + CO2 + Phosphoenolpyruvate <=> Oxaloacetate + Phosphate + H+  (cytosol)
   Genes: gvg:HMPREF0421_20155

3. Pyruvate Formate Lyase (rxn34258_c), EC 2.3.1.54
   CoA + Pyruvate <=> Acetyl-CoA + Formate  (cytosol)
   Genes: gvg:HMPREF0421_20633

4. Glyoxalase Ii (rxn33079_c), EC 3.1.2.6
   (R)-S-Lactoylglutathione + H2O <=> D-Lactate + GSH + H+  (cytosol)
   Genes: hde:HDEF_2129

Genes: gvg:HMPREF0421_20976, gvg:HMPREF0421_20155, gvg:HMPREF0421_20633, hde:HDEF_2129